One subsystem of v7_tac125_gg_growth_bounds (mdziurzynski/tac125_to_pytfa), a genome-scale metabolic model of an organism or community that the file does not name: 12 reactions and 12 genes.
The model file names no subsystems; reactions are grouped by the subsystem or pathway that their identifiers have in BiGG, VMH, KEGG or MetaCyc, so a group may be only a fragment of its pathway.

1. 2,3-Dihydroxy-3-methylbutanoate:NADP+ oxidoreductase (isomerizing), EC 1.1.1.86
   NADPH + H+ + ALCTT ⇌ NADP + 2,3-Dihydroxy-isovalerate  (cytosol)
   Genes: PSHA_RS04145

2. 2,3-Dihydroxy-3-methylbutanoate hydro-lyase, EC 4.2.1.9
   2,3-Dihydroxy-isovalerate → H2O + 3-Methyl-2-oxobutanoate  (cytosol)
   Genes: PSHA_RS13610 or PSHA_RS15485

3. 5,10-Methylenetetrahydrofolate:3-methyl-2-oxobutanoate, EC 2.1.2.11
   H2O + 3-Methyl-2-oxobutanoate + 5-10-Methylenetetrahydrofolate ⇌ Tetrahydrofolate + 2-Dehydropantoate  (cytosol)
   Genes: PSHA_RS02955

4. (R)-Pantoate:NADP+ 2-oxidoreductase, EC 1.1.1.169
   NADP + Pantoate ⇌ NADPH + H+ + 2-Dehydropantoate  (cytosol)
   Genes: PSHA_RS11240 or PSHA_RS04145

5. [Acyl-carrier-protein] 4'-pantetheine-phosphohydrolase, EC 3.1.4.14
   H2O + ACP ⇌ Phosphopantetheine + apo-ACP  (cytosol)
   Genes: PSHA_RS12155

6. ATP:pantetheine-4'-phosphate adenylyltransferase, EC 2.7.7.3
   ATP + Phosphopantetheine ⇌ PPi + Dephospho-CoA  (cytosol)
   Genes: PSHA_RS11255

7. ATP:dephospho-CoA 3'-phosphotransferase, EC 2.7.1.24
   ATP + Dephospho-CoA → ADP + CoA  (cytosol)
   Genes: PSHA_RS01880

8. ATP:pantothenate 4'-phosphotransferase, EC 2.7.1.33
   ATP + PAN ⇌ ADP + 4-phosphopantothenate  (cytosol)
   Genes: PSHA_RS14305

9. phosphopantothenate-cysteine ligase, EC 6.3.2.5
   CTP + L-Cysteine + 4-phosphopantothenate → PPi + CMP + (R)-4'-Phosphopantothenoyl-L-cysteine  (cytosol)
   Genes: PSHA_RS13010

10. N-[(R)-4'-Phosphopantothenoyl]-L-cysteine carboxy-lyase, EC 4.1.1.36
   H+ + (R)-4'-Phosphopantothenoyl-L-cysteine → CO2 + Phosphopantetheine  (cytosol)
   Genes: PSHA_RS13010

11. (R)-4'-Phosphopantothenate:L-cysteine ligase, EC 6.3.2.5
   ATP + L-Cysteine + 4-phosphopantothenate → PPi + AMP + (R)-4'-Phosphopantothenoyl-L-cysteine  (cytosol)
   Genes: PSHA_RS13010

12. 2-Acetolactate pyruvate-lyase (carboxylating), EC 2.5.1.-
   CO2 + ALCTT ⇌ 2 Pyruvate + H+  (cytosol)
   Genes: PSHA_RS17075 and PSHA_RS17070

Genes: PSHA_RS04145, PSHA_RS02955, PSHA_RS01880, PSHA_RS13010, PSHA_RS12155, PSHA_RS13610, PSHA_RS15485, PSHA_RS14305, PSHA_RS11255, PSHA_RS11240, PSHA_RS17075, PSHA_RS17070

Subsystem: Pantothenate and CoA biosynthesis